One subsystem of SRR22360816_bin.25 (ParkinsonLab/Chicken_microbiome), a genome-scale metabolic model of an organism or community that the file does not name: 3 reactions and 2 genes.

1. 3-aminopropanal:NAD+ oxidoreductase, EC 1.2.1.5
   2 H+ + NADH + beta-Alanine <-> H2O + NAD + 3-Aminopropanal  (cytosol)
   Genes: k141_96311_4210_2717

2. 4-aminobutanal:NAD+ 1-oxidoreductase, EC 1.2.1.3, 1.1.1.70
   H2O + NAD + 4-Aminobutanal -> 2 H+ + NADH + GABA  (cytosol)
   Genes: k141_96311_4210_2717

3. 1-pyrroline dehydrogenase, EC 1.2.1.19, 1.5.1.35
   2 H2O + NAD + 1-Pyrroline -> 2 H+ + NADH + GABA  (cytosol)
   Genes: k141_96311_4138_2714

Genes: k141_96311_4210_2717, k141_96311_4138_2714

Subsystem: putrescine degradation V